Hyphomicrobium-nitrativorans (paromita98/RECONSTRUCTION-OF-GENOME-SCALE-METABOLIC-MODEL): ethanol degradation II
Organism: Hyphomicrobium nitrativorans
43 reactions and 9 genes.

1. 2,5-dioxopentanoate:NADP+ 5-oxidoreductase (rxn00196_c0), EC 1.2.1.3, 1.1.1.70
   H2O + NADP + 2,5-Dioxopentanoate <-> 2 H+ + 2-Oxoglutarate + NADPH  (cytosol)
   Genes: NC_022997_1_1481187_1479733 or NC_022997_1_2173854_2172439 or NC_022997_1_2432371_2430950 or NC_022997_1_2652127_2653641

2. Ethanol:NAD+ oxidoreductase (rxn00543_c0), EC 1.1.1.1
   NAD + Ethanol <-> H+ + NADH + Acetaldehyde  (cytosol)

3. Acetaldehyde:NAD+ oxidoreductase (rxn00506_c0), EC 1.2.1.3, 1.1.1.70
   H2O + NAD + Acetaldehyde -> 2 H+ + NADH + Acetate  (cytosol)
   Genes: NC_022997_1_1481145_1479736 or NC_022997_1_2173845_2172439 or NC_022997_1_2432371_2430950 or NC_022997_1_2652127_2653641

4. Acetate:CoA ligase (AMP-forming) (rxn00175_c0), EC 6.2.1.1
   ATP + CoA + Acetate -> H+ + AMP + PPi + Acetyl-CoA  (cytosol)
   Genes: NC_022997_1_256853_254916

5. ATP:acetate adenylyltransferase (rxn00226_c0), EC 6.2.1.1
   ATP + Acetate -> PPi + Acetyl adenylate  (cytosol)
   Genes: NC_022997_1_256853_254916

6. acetyl adenylate:CoA acetyltransferase (rxn00176_c0), EC 6.2.1.1
   CoA + Acetyl adenylate -> H+ + AMP + Acetyl-CoA  (cytosol)
   Genes: NC_022997_1_256853_254916

7. 3-aminopropanal:NAD+ oxidoreductase (rxn00653_c0), EC 1.2.1.3, 1.1.1.70
   2 H+ + NADH + beta-Alanine <-> H2O + NAD + 3-Aminopropanal  (cytosol)
   Genes: NC_022997_1_1481145_1479736 or NC_022997_1_2173845_2172439 or NC_022997_1_2432371_2430950 or NC_022997_1_2652127_2653641

8. Glycerol:NAD+ oxidoreductase (rxn00763_c0), EC 1.1.1.1
   NAD + Glycerol <-> H+ + NADH + D-Glyceraldehyde  (cytosol)

9. D-Glyceraldehyde:NAD+ oxidoreductase (rxn01286_c0), EC 1.2.1.3, 1.1.1.70
   H2O + NAD + D-Glyceraldehyde -> 2 H+ + NADH + Glycerate  (cytosol)
   Genes: NC_022997_1_1481145_1479736 or NC_022997_1_2173845_2172439 or NC_022997_1_2432371_2430950 or NC_022997_1_2652127_2653641

10. 4-Aminobutyraldehyde:NAD+ oxidoreductase (rxn01459_c0), EC 1.2.1.3, 1.1.1.70
   H2O + NADP + 4-Aminobutanal -> 2 H+ + NADPH + GABA  (cytosol)
   Genes: NC_022997_1_1481145_1479736 or NC_022997_1_2173845_2172439 or NC_022997_1_2432371_2430950 or NC_022997_1_2652127_2653641

11. Retinol:NAD+ oxidoreductase (rxn01530_c0), EC 1.1.1.105
   NAD + Retinol <-> H+ + NADH + Retinal  (cytosol)
   Genes: NC_022997_1_3631641_3630841

12. Propane-1,3-diol:NAD+ 1-oxidoreductase (rxn01710_c0), EC 1.1.1.1
   H+ + NADH + Propanal <-> NAD + Optal  (cytosol)

13. 4-aminobutanal:NAD+ 1-oxidoreductase (rxn01851_c0), EC 1.2.1.3, 1.1.1.70
   H2O + NAD + 4-Aminobutanal -> 2 H+ + NADH + GABA  (cytosol)
   Genes: NC_022997_1_1481145_1479736 or NC_022997_1_2173845_2172439 or NC_022997_1_2432371_2430950 or NC_022997_1_2652127_2653641

14. Phenylethylalcohol:NAD+ oxidoreductase (rxn01902_c0), EC 1.1.1.1
   NAD + 2-phenylethanol <-> H+ + NADH + alpha-Tolualdehyde  (cytosol)

15. Indole-3-acetaldehyde:NAD+ oxidoreductase (rxn01937_c0), EC 1.2.1.3, 1.1.1.70
   H2O + NAD + Indoleacetaldehyde <-> 2 H+ + NADH + Indoleacetate  (cytosol)
   Genes: NC_022997_1_1481145_1479736 or NC_022997_1_2173845_2172439 or NC_022997_1_2432371_2430950 or NC_022997_1_2652127_2653641

16. 2-Propyn-1-al:NAD+ oxidoreductase (rxn02106_c0), EC 1.2.1.3, 1.1.1.70
   H2O + NAD + 2-Propyn-1-al <-> 2 H+ + NADH + Propynoate  (cytosol)
   Genes: NC_022997_1_1481145_1479736 or NC_022997_1_2173845_2172439 or NC_022997_1_2432371_2430950 or NC_022997_1_2652127_2653641

17. D-Glucuronolactone:NAD+ oxidoreductase (rxn02122_c0), EC 1.2.1.3, 1.1.1.70
   2 H2O + NAD + Glucurone -> 3 H+ + NADH + D-Glucarate  (cytosol)
   Genes: NC_022997_1_1481145_1479736 or NC_022997_1_2173845_2172439 or NC_022997_1_2432371_2430950 or NC_022997_1_2652127_2653641

18. 4-Trimethylammoniobutanal:NAD+ 1-oxidoreductase (rxn02350_c0), EC 1.2.1.3, 1.1.1.70
   H2O + NAD + 4-Trimethylammoniobutanal <-> 2 H+ + NADH + gamma-butyrobetaine  (cytosol)
   Genes: NC_022997_1_1481139_1479727 or NC_022997_1_2173845_2172439 or NC_022997_1_2432371_2430950 or NC_022997_1_2652127_2653641

19. 3,4-Dihydroxyphenylacetaldehyde:NAD+ oxidoreductase (rxn02364_c0), EC 1.2.1.3, 1.1.1.70
   H2O + NAD + Protocatechuatealdehyde <-> 2 H+ + NADH + Homoprotocatechuate  (cytosol)
   Genes: NC_022997_1_1481139_1479727 or NC_022997_1_2173845_2172439 or NC_022997_1_2432371_2430950 or NC_022997_1_2652127_2653641

20. (S)-Methylmalonate semialdehyde:NAD+ oxidoreductase (rxn02729_c0), EC 1.2.1.3, 1.1.1.70
   H2O + NAD + 3-Oxo-2-methylpropanoate <-> 2 H+ + NADH + Methylmalonate  (cytosol)
   Genes: NC_022997_1_1481145_1479736 or NC_022997_1_2173845_2172439 or NC_022997_1_2432371_2430950 or NC_022997_1_2652127_2653641

21. Imidazole acetaldehyde:NAD+ oxidoreductase (rxn02853_c0), EC 1.2.1.3, 1.1.1.70
   H2O + NAD + Imidazole acetaldehyde <-> 2 H+ + NADH + 4-Imidazoleacetate  (cytosol)
   Genes: NC_022997_1_1481145_1479736 or NC_022997_1_2173845_2172439 or NC_022997_1_2432371_2430950 or NC_022997_1_2652127_2653641

22. 4-Hydroxyphenylethanol:NAD+ oxidoreductase (rxn02996_c0), EC 1.1.1.1
   NAD + Tyrosol <-> H+ + NADH + 4-Hydroxyphenylacetaldehyde  (cytosol)

23. rxn03282 (rxn03282_c0), EC 1.1.1.1
   NAD + 5beta-Cholestane-3alpha,7alpha,26-triol <-> H+ + NADH + 3alpha,7alpha-Dihydroxy-5beta-cholestan-26-al  (cytosol)

24. 3alpha,7alpha-Dihydroxy-5beta-cholestan-26-al:NAD+ oxidoreductase (rxn03106_c0), EC 1.2.1.3, 1.1.1.70
   H2O + NAD + 3alpha,7alpha-Dihydroxy-5beta-cholestan-26-al <-> 2 H+ + NADH + 3alpha,7alpha-Dihydroxy-5beta-cholestanate  (cytosol)
   Genes: NC_022997_1_1481145_1479736 or NC_022997_1_2173845_2172439 or NC_022997_1_2432371_2430950 or NC_022997_1_2652127_2653641

25. 3,4-Dihydroxyphenylethyleneglycol:NAD+ oxidoreductase (rxn03333_c0), EC 1.1.1.1
   NAD + 3,4-Dihydroxyphenylethyleneglycol <-> H+ + NADH + 3,4-Dihydroxymandelaldehyde  (cytosol)

26. 3,4-Dihydroxymandelaldehyde:NAD+ oxidoreductase (rxn03335_c0), EC 1.2.1.3, 1.1.1.70
   H2O + NAD + 3,4-Dihydroxymandelaldehyde <-> 2 H+ + NADH + Dihydroxymandelic acid  (cytosol)
   Genes: NC_022997_1_1481145_1479736 or NC_022997_1_2173845_2172439 or NC_022997_1_2432371_2430950 or NC_022997_1_2652127_2653641

27. 3-Methoxy-4-hydroxyphenylglycolaldehyde:NAD+ oxidoreductase (rxn03343_c0), EC 1.2.1.3, 1.1.1.70
   H2O + NAD + 3-Methoxy-4-hydroxyphenylglycolaldehyde <-> 2 H+ + NADH + Vanillylmandelic acid  (cytosol)
   Genes: NC_022997_1_1481145_1479736 or NC_022997_1_2173845_2172439 or NC_022997_1_2432371_2430950 or NC_022997_1_2652127_2653641

28. 5-Hydroxyindoleacetaldehyde:NAD+ oxidoreductase (rxn03354_c0), EC 1.2.1.3, 1.1.1.70
   H2O + NAD + 5-Hydroxyindoleacetaldehyde <-> 2 H+ + NADH + 5-Hydroxyindoleacetate  (cytosol)
   Genes: NC_022997_1_1481145_1479736 or NC_022997_1_2173845_2172439 or NC_022997_1_2432371_2430950 or NC_022997_1_2652127_2653641

29. N4-Acetylaminobutanal:NAD+ oxidoreductase (rxn03423_c0), EC 1.2.1.3, 1.1.1.70
   H2O + NAD + N4-Acetylaminobutanal <-> 2 H+ + NADH + 4-Acetamidobutanoate  (cytosol)
   Genes: NC_022997_1_1481145_1479736 or NC_022997_1_2173845_2172439 or NC_022997_1_2432371_2430950 or NC_022997_1_2652127_2653641

30. Chloroacetaldehyde:NAD+ oxidoreductase (rxn03598_c0), EC 1.2.1.3, 1.1.1.70
   H2O + NAD + 2-Chloroethanal <-> 2 H+ + NADH + Chloroacetic acid  (cytosol)
   Genes: NC_022997_1_1481145_1479736 or NC_022997_1_2173845_2172439 or NC_022997_1_2432371_2430950 or NC_022997_1_2652127_2653641

31. 3-Methylbutanol:NAD(P) oxidoreductase (rxn03955_c0), EC 1.1.1.1
   NAD + Isoamyl alcohol <-> H+ + NADH + 3-Methylbutanal  (cytosol)

32. Aldehyde:NAD+ oxidoreductase (rxn04234_c0), EC 1.2.1.3, 1.1.1.70
   H2O + NAD + Perillaldehyde <-> 2 H+ + NADH + Perillic acid  (cytosol)
   Genes: NC_022997_1_1481145_1479736 or NC_022997_1_2173845_2172439 or NC_022997_1_2432371_2430950 or NC_022997_1_2652127_2653641

33. 1-hydroxymethylnaphthalene:NAD+ oxidoreductase (rxn04726_c0), EC 1.1.1.1
   NAD + 1-Naphthalenemethanol <-> H+ + NADH + 1-Naphthaldehyde  (cytosol)

34. (2-naphthyl)methanol:NAD+ oxidoreductase (rxn04736_c0), EC 1.1.1.1
   NAD + (2-Naphthyl)methanol <-> H+ + NADH + 2-Naphthaldehyde  (cytosol)

35. Trichloroethanol:NAD+ oxidoreductase (rxn04908_c0), EC 1.1.1.1
   H+ + NADH + Chloral hydrate -> H2O + NAD + Trichloroethanol  (cytosol)

36. 1-octanal dehydrogenase (NAD+) (rxn09975_c0), EC 1.2.1.3, 1.1.1.70
   H2O + NAD + octanal <-> 2 H+ + NADH + octanoate  (cytosol)
   Genes: NC_022997_1_1481145_1479736 or NC_022997_1_2173845_2172439 or NC_022997_1_2432371_2430950 or NC_022997_1_2652127_2653641

37. fatty aldehyde dehydrogenase (rxn19124_c0), EC 1.2.1.3, 1.1.1.70
   H2O + NAD + 1-Octanal <-> 2 H+ + NADH + octanoate  (cytosol)
   Genes: NC_022997_1_1481145_1479736 or NC_022997_1_2173845_2172439 or NC_022997_1_2432371_2430950 or NC_022997_1_2652127_2653641

38. alcophosphamide:NAD+ oxidoreductase (rxn11809_c0), EC 1.1.1.1
   H+ + NADH + Aldophosphamide <-> NAD + Alcophosphamide  (cytosol)

39. 2-phenyl-1,3-propanediol monocarbamate:NAD+ oxidoreductase (rxn11834_c0), EC 1.1.1.1
   NAD + 2-Phenyl-1,3-propanediol monocarbamate <-> H+ + NADH + 3-Carbamoyl-2-phenylpropionaldehyde  (cytosol)

40. 4-hydroxy-5-phenyltetrahydro-1,3-oxazin-2-one:NAD+ oxidoreductase (rxn11838_c0), EC 1.1.1.1
   NAD + 4-Hydroxy-5-phenyltetrahydro-1,3-oxazin-2-one <-> H+ + NADH + 5-Phenyl-1,3-oxazinane-2,4-dione  (cytosol)

41. trans-3-Chloro-2-propene-1-ol:NAD+ oxidoreductase (rxn14054_c0), EC 1.1.1.1
   NAD + trans-3-Chloro-2-propene-1-ol <-> H+ + NADH + 3-Chloroallyl aldehyde  (cytosol)

42. cis-3-Chloro-2-propene-1-ol:NAD+ oxidoreductase (rxn14089_c0), EC 1.1.1.1
   NAD + cis-3-Chloro-2-propene-1-ol <-> H+ + NADH + cis-3-Chloroallyl aldehyde  (cytosol)

43. 3-Butyn-1-al:NAD+ oxidoreductase (rxn33160_c0), EC 1.2.1.3, 1.1.1.70
   H2O + NAD + 3-Butyn-1-al <-> 2 H+ + NADH + 3-Butynoate  (cytosol)
   Genes: NC_022997_1_1481145_1479736 or NC_022997_1_2173845_2172439 or NC_022997_1_2432371_2430950 or NC_022997_1_2652127_2653641